Gut microbiome atlas model msp_1168: Purine metabolism
Organism: Peptoniphilus harei (metagenomic species pangenome msp_1168)
67 reactions.
The model file names no subsystems; reactions are grouped by the subsystem or pathway that their identifiers have in BiGG, VMH, KEGG or MetaCyc, so a group may be only a fragment of its pathway.

1. ATP phosphohydrolase (protein-secreting), EC 3.6.1.3, 3.6.1.5, 3.6.1.8, 3.6.1.15, 3.6.3.1, 3.6.3.2, 3.6.3.3, 3.6.3.4, 3.6.3.5, 3.6.3.6, 3.6.3.7, 3.6.3.8, 3.6.3.9, 3.6.3.10, 3.6.3.11, 3.6.3.12, 3.6.3.14, 3.6.3.15, 3.6.3.16, 3.6.3.17, 3.6.3.18, 3.6.3.19, 3.6.3.20, 3.6.3.21, 3.6.3.22, 3.6.3.23, 3.6.3.24, 3.6.3.25, 3.6.3.26, 3.6.3.27, 3.6.3.28, 3.6.3.29, 3.6.3.30, 3.6.3.31, 3.6.3.32, 3.6.3.33, 3.6.3.34, 3.6.3.35, 3.6.3.36, 3.6.3.37, 3.6.3.38, 3.6.3.39, 3.6.3.40, 3.6.3.41, 3.6.3.42, 3.6.3.43, 3.6.3.44, 3.6.3.46, 3.6.3.47, 3.6.3.48, 3.6.3.49, 3.6.3.50, 3.6.3.51, 3.6.3.52, 3.6.3.53, 3.6.4.1, 3.6.4.2, 3.6.4.3, 3.6.4.4, 3.6.4.5, 3.6.4.6, 3.6.4.7, 3.6.4.8, 3.6.4.9, 3.6.4.10, 3.6.4.11, 3.6.1.-
   H2O + ATP => ADP + Phosphate + H+  (cytosol)

2. ATP pyrophosphate-lyase (cyclizing), EC 4.6.1.1
   ATP => PPi + cAMP  (cytosol)

3. ATP:AMP phosphotransferase, EC 2.7.4.3
   ATP + AMP <=> 2 ADP  (cytosol)

4. ATP:carbamate phosphotransferase, EC 2.7.2.2
   ATP + CO2 + NH3 <=> ADP + H+ + Carbamoylphosphate  (cytosol)

5. AMP phosphoribohydrolase, EC 3.2.2.4
   H2O + AMP <=> ribose-5-phosphate + Adenine  (cytosol)

6. AMP:pyrophosphate phosphoribosyltransferase, EC 2.4.2.7, 2.4.2.8
   PRPP + Adenine => PPi + AMP  (cytosol)

7. Adenosine ribohydrolase, EC 3.2.2.1, 3.2.2.7, 3.2.2.8
   H2O + Adenosine <=> D-Ribose + Adenine  (cytosol)

8. Guanosine ribohydrolase, EC 3.2.2.1, 3.2.2.8
   H2O + Guanosine <=> D-Ribose + Guanine  (cytosol)

9. Inosine ribohydrolase, EC 3.2.2.1, 3.2.2.2, 3.2.2.8
   H2O + Inosine <=> D-Ribose + HYXN  (cytosol)

10. Xanthosine ribohydrolase, EC 3.2.2.1, 3.2.2.8
   H2O + Xanthosine <=> D-Ribose + XAN  (cytosol)

11. XMP:pyrophosphate phosphoribosyltransferase, EC 2.4.2.22, 2.4.2.8
   PRPP + XAN => PPi + XMP  (cytosol)

12. IMP:NAD+ oxidoreductase, EC 1.1.1.205
   H2O + NAD + IMP <=> NADH + H+ + XMP  (cytosol)

13. Xanthosine-5'-phosphate:ammonia ligase (AMP-forming), EC 6.3.4.1, 6.3.5.2
   ATP + NH3 + XMP <=> PPi + AMP + H+ + GMP  (cytosol)

14. ATP:(d)GMP phosphotransferase, EC 2.7.4.8
   ATP + GMP <=> ADP + GDP  (cytosol)

15. Guanosine 5'-monophosphate phosphohydrolase, EC 3.1.3.5, 3.1.3.5
   H2O + GMP => Phosphate + H+ + Guanosine  (cytosol)

16. guanosine:orthophosphate ribosyltransferase, EC 2.4.2.1, 2.4.2.15
   Phosphate + H+ + Guanosine <=> Guanine + Ribose 1-phosphate  (cytosol)

17. GMP:pyrophosphate phosphoribosyltransferase, EC 2.4.2.7, 2.4.2.8, 2.4.2.22
   PRPP + Guanine => PPi + GMP  (cytosol)

18. Deoxyguanosine:orthophosphate ribosyltransferase, EC 2.4.2.1, 2.4.2.4
   Phosphate + H+ + Deoxyguanosine <=> Guanine + deoxyribose-1-phosphate  (cytosol)

19. Deoxyadenosine:orthophosphate ribosyltransferase, EC 2.4.2.1, 2.4.2.4
   Phosphate + H+ + Deoxyadenosine <=> Adenine + deoxyribose-1-phosphate  (cytosol)

20. Adenosine:orthophosphate ribosyltransferase, EC 2.4.2.1
   Phosphate + H+ + Adenosine <=> Adenine + Ribose 1-phosphate  (cytosol)

21. inosine:orthophosphate ribosyltransferase, EC 2.4.2.1, 2.4.2.15
   Phosphate + H+ + Inosine <=> HYXN + Ribose 1-phosphate  (cytosol)

22. IMP:pyrophosphate phosphoribosyltransferase, EC 2.4.2.8
   PRPP + HYXN => PPi + IMP  (cytosol)

23. Inosine 5'-monophosphate phosphohydrolase, EC 3.1.3.5, 3.1.3.5
   H2O + IMP => Phosphate + H+ + Inosine  (cytosol)

24. IMP 1,2-hydrolase (decyclizing), EC 3.5.4.10
   H2O + IMP <=> FAICAR  (cytosol)

25. IMP:L-aspartate ligase (GDP-forming), EC 6.3.4.4
   GTP + L-Aspartate + IMP <=> Phosphate + GDP + 2 H+ + Adenylosuccinate  (cytosol)

26. N6-(1,2-Dicarboxyethyl)AMP AMP-lyase, EC 4.3.2.2
   Adenylosuccinate <=> AMP + Fumarate  (cytosol)

27. 1-(5'-Phosphoribosyl)-5-amino-4-(N-succinocarboxamide)-imidazole, EC 4.3.2.2
   SAICAR <=> Fumarate + AICAR  (cytosol)

28. 10-Formyltetrahydrofolate:5'-phosphoribosyl-5-amino-4-, EC 2.1.2.3
   10-Formyltetrahydrofolate + AICAR => Tetrahydrofolate + FAICAR  (cytosol)

29. Deoxyinosine:orthophosphate ribosyltransferase, EC 2.4.2.1, 2.4.2.4
   Phosphate + H+ + Deoxyinosine <=> HYXN + deoxyribose-1-phosphate  (cytosol)

30. Xanthosine:orthophosphate ribosyltransferase, EC 2.4.2.1
   Phosphate + H+ + Xanthosine <=> XAN + Ribose 1-phosphate  (cytosol)

31. Xanthosine-5'-phosphate:L-glutamine amido-ligase (AMP-forming), EC 6.3.5.2
   H2O + ATP + L-Glutamine + XMP => PPi + AMP + L-Glutamate + H+ + GMP  (cytosol)

32. Xanthosine 5'-phosphate phosphohydrolase, EC 3.1.3.5, 3.1.3.5
   H2O + XMP => Phosphate + H+ + Xanthosine  (cytosol)

33. Adenosine 5'-monophosphate phosphohydrolase, EC 3.1.3.5, 3.1.3.5
   H2O + AMP => Phosphate + H+ + Adenosine  (cytosol)

34. ATP:nucleoside-diphosphate phosphatransferase, EC 2.7.4.6
   ATP + GDP <=> ADP + GTP  (cytosol)

35. ATP:nucleoside-diphosphate phosphatransferase, EC 2.7.4.6
   ATP + NDP <=> ADP + NTP  (cytosol)

36. Guanosine 5'-triphosphate pyrophosphohydrolase, EC 3.6.1.8, 3.6.1.19
   H2O + GTP => PPi + GMP  (cytosol)

37. ATP:GTP 3'-pyrophosphotransferase, EC 2.7.6.5
   ATP + GTP => AMP + Guanosine 5'-triphosphate,3'-diphosphate  (cytosol)

38. Guanosine 3'-diphosphate 5'-triphosphate 5'-phosphohydrolase, EC 3.6.1.11, 3.6.1.40
   H2O + Guanosine 5'-triphosphate,3'-diphosphate => Phosphate + H+ + Guanosine 3',5'-bis(diphosphate)  (cytosol)

39. Guanosine-3',5'-bis(diphosphate) 3'-pyrophosphohydrolase, EC 3.1.7.2
   H2O + Guanosine 3',5'-bis(diphosphate) => PPi + GDP  (cytosol)

40. GTP:pyruvate O2-phosphotransferase, EC 2.7.1.40
   GDP + Phosphoenolpyruvate => Pyruvate + GTP  (cytosol)

41. GTP pyrophosphate-lyase (cyclizing), EC 4.6.1.1, 4.6.1.2
   GTP => PPi + cGMP  (cytosol)

42. ATP:nucleoside-diphosphate phosphatransferase, EC 2.7.4.6
   ATP + IDP <=> ADP + ITP  (cytosol)

43. Inosine 5'-triphosphate pyrophosphohydrolase, EC 3.6.1.8, 3.6.1.19
   H2O + ITP => PPi + IMP  (cytosol)

44. ADPribose ribophosphohydrolase, EC 3.6.1.13
   H2O + ADPribose => AMP + ribose-5-phosphate  (cytosol)

45. 5-Phosphoribosylamine:pyrophosphate phosphoribosyltransferase, EC 2.4.2.14
   H2O + L-Glutamine + PRPP => PPi + L-Glutamate + 5-Phosphoribosylamine  (cytosol)

46. 5-Phospho-D-ribosylamine:glycine ligase (ADP-forming), EC 6.3.4.13
   ATP + Glycine + 5-Phosphoribosylamine => ADP + Phosphate + H+ + GAR  (cytosol)

47. 10-Formyltetrahydrofolate:5'-phosphoribosylglycinamide, EC 2.1.2.2
   10-Formyltetrahydrofolate + GAR => H+ + Tetrahydrofolate + N-Formyl-GAR  (cytosol)

48. 5'-Phosphoribosylformylglycinamide:L-glutamine amido-ligase, EC 6.3.5.3
   H2O + ATP + L-Glutamine + N-Formyl-GAR => ADP + Phosphate + L-Glutamate + H+ + 5'-Phosphoribosylformylglycinamidine  (cytosol)

49. 2-(Formamido)-N1-(5-phosphoribosyl)acetamidine cyclo-ligase, EC 6.3.3.1
   ATP + 5'-Phosphoribosylformylglycinamidine <=> ADP + Phosphate + H+ + AIR  (cytosol)

50. XTP pyrophosphohydrolase, EC 3.6.1.19
   H2O + XTP => PPi + XMP  (cytosol)

51. ATP:nucleoside-diphosphate phosphatransferase, EC 2.7.4.6
   ATP + dIDP <=> ADP + dITP  (cytosol)

52. 2'-Deoxyinosine-5'-triphosphate pyrophosphohydrolase, EC 3.6.1.19
   H2O + dITP => PPi + dIMP  (cytosol)

53. 2',3'-Cyclic AMP 3'-nucleotidohydrolase, EC 3.1.4.16
   H2O + 2',3'-Cyclic AMP => 3'-AMP  (cytosol)

54. 3'-Adenosine monophosphate phosphohydrolase, EC 3.1.3.6
   H2O + 3'-AMP => Phosphate + H+ + Adenosine  (cytosol)

55. 1-(5'-Phosphoribosyl)-5-amino-4-imidazolecarboxamide:pyrophosphate, EC 2.4.2.7
   PRPP + 5-Amino-4-imidazolecarboxyamide => PPi + AICAR  (cytosol)

56. 1-(5-Phosphoribosyl)-5-amino-4-carboxyimidazole:L-aspartate ligase, EC 6.3.2.6
   ATP + L-Aspartate + 5'-Phosphoribosyl-4-carboxy-5-aminoimidazole => ADP + Phosphate + 2 H+ + SAICAR  (cytosol)

57. 2',3'-Cyclic GMP 3'-nucleotidohydrolase, EC 3.1.4.16
   H2O + 2',3'-Cyclic GMP => Gp  (cytosol)

58. Guanosine 3'-phosphate phosphohydrolase, EC 3.1.3.6
   H2O + Gp => Phosphate + H+ + Guanosine  (cytosol)

59. 5-carboxyamino-1-(5-phospho-D-ribosyl)imidazole carboxymutase, EC 5.4.99.18
   5'-Phosphoribosyl-4-carboxy-5-aminoimidazole => H+ + 5-phosphoribosyl-5-carboxyaminoimidazole  (cytosol)

60. Ribonucleotide reductase: GDP, EC 1.17.4.1
   GDP + trdrd => H2O + dGDP + trdox  (cytosol)

61. ATP:nucleoside-diphosphate phosphatransferase, EC 2.7.4.6
   ATP + dGDP <=> ADP + dGTP  (cytosol)

62. 2'-Deoxyguanosine 5'-triphosphate pyrophosphohydrolase, EC 3.6.1.19
   H2O + dGTP => PPi + dGMP  (cytosol)

63. 2'-Deoxyguanosine 5'-monophosphate phosphohydrolase, EC 3.1.3.5, 3.1.3.5
   H2O + dGMP => Phosphate + H+ + Deoxyguanosine  (cytosol)

64. dGTP triphosphohydrolase, EC 3.1.5.1
   H+ + Deoxyguanosine + Triphosphate => H2O + dGTP  (cytosol)

65. ATP:(d)GMP phosphotransferase, EC 2.7.4.12, 2.7.4.8
   ATP + dGMP <=> ADP + dGDP  (cytosol)

66. dATP:pyruvate O2-phosphotransferase, EC 2.7.1.40
   Phosphoenolpyruvate + dGDP => Pyruvate + dGTP  (cytosol)

67. Ribonucleotide reductase: GTP, EC 1.17.4.2
   GTP + trdrd => H2O + dGTP + trdox  (cytosol)